Alanine, aspartate and glutamate metabolism in an organism or community that the file does not name
Subsystem of bin1.mdl (vicru93/Community-scale-metabolic-modelling-in-AD), a genome-scale metabolic model of an organism or community that the file does not name. It holds 11 reactions and 24 genes.
The model file names no subsystems; reactions are grouped by the subsystem or pathway that their identifiers have in BiGG, VMH, KEGG or MetaCyc, so a group may be only a fragment of its pathway.

1. Succinate-semialdehyde:NADP+ oxidoreductase (rxn00509_c0), EC 1.2.1.79, 1.2.1.16
   H2O + NADP + 4-Oxobutanoate -> NADPH + Succinate + 2 H+  (cytosol)
   Genes: Desemzia_incerta.CDS.42_mRNA and Desemzia_incerta.CDS.42

2. Carbon-dioxide:ammonia ligase (ADP-forming,carbamate-phosphorylating) (rxn00113_c0), EC 6.3.4.16
   H2O + 2 ATP + CO2 + NH3 -> 2 ADP + Phosphate + 3 H+ + Carbamoylphosphate  (cytosol)
   Genes: Desemzia_incerta.CDS.2277_mRNA and Desemzia_incerta.CDS.2277

3. L-Alanine:NAD+ oxidoreductase (deaminating) (rxn00278_c0), EC 1.4.1.1
   H2O + NAD + L-Alanine <-> NADH + NH3 + Pyruvate + H+  (cytosol)
   Genes: Desemzia_incerta.CDS.2187 and Desemzia_incerta.CDS.2205_mRNA and Desemzia_incerta.CDS.2187_mRNA and Desemzia_incerta.CDS.2205

4. 2-(Nomega-L-arginino)succinate arginine-lyase (fumarate-forming) (rxn00802_c0), EC 4.3.2.1
   L-Argininosuccinate <-> L-Arginine + Fumarate  (cytosol)
   Genes: Desemzia_incerta.CDS.1718 and Desemzia_incerta.CDS.1718_mRNA

5. L-glutamine:D-fructose-6-phosphate isomerase (deaminating) (rxn00555_c0), EC 2.6.1.16
   L-Glutamine + D-fructose-6-phosphate <-> L-Glutamate + D-Glucosamine phosphate  (cytosol)
   Genes: Desemzia_incerta.CDS.693_mRNA and Desemzia_incerta.CDS.693

6. L-Glutamate:ammonia ligase (ADP-forming) (rxn00187_c0), EC 6.3.1.2
   ATP + NH3 + L-Glutamate -> ADP + Phosphate + L-Glutamine + H+  (cytosol)
   Genes: Desemzia_incerta.CDS.991 and Desemzia_incerta.CDS.991_mRNA and Desemzia_incerta.CDS.989_mRNA and Desemzia_incerta.CDS.989

7. L-aspartate:L-glutamine amido-ligase (AMP-forming) (rxn00416_c0), EC 6.3.5.4
   H2O + ATP + L-Aspartate + L-Glutamine -> PPi + AMP + L-Glutamate + 2 H+ + L-Asparagine  (cytosol)

8. L-Glutamate:NADP+ oxidoreductase (deaminating) (rxn00184_c0), EC 1.4.1.3, 1.4.1.4
   H2O + NADP + L-Glutamate <-> NADPH + NH3 + 2-Oxoglutarate + H+  (cytosol)
   Genes: Desemzia_incerta.CDS.1062_mRNA and Desemzia_incerta.CDS.1062

9. L-Aspartate:2-oxoglutarate aminotransferase (rxn00260_c0), EC 2.6.1.1
   2-Oxoglutarate + L-Aspartate <-> L-Glutamate + Oxaloacetate  (cytosol)
   Genes: Desemzia_incerta.CDS.500 and Desemzia_incerta.CDS.500_mRNA

10. L-Asparagine amidohydrolase (rxn00342_c0), EC 3.5.1.1, 3.5.1.38
   H2O + L-Asparagine -> NH3 + L-Aspartate  (cytosol)
   Genes: Desemzia_incerta.CDS.63 and Desemzia_incerta.CDS.63_mRNA

11. L-Citrulline:L-aspartate ligase (AMP-forming) (rxn01434_c0), EC 6.3.4.5
   ATP + L-Aspartate + Citrulline -> PPi + AMP + 2 H+ + L-Argininosuccinate  (cytosol)
   Genes: Desemzia_incerta.CDS.1717_mRNA and Desemzia_incerta.CDS.1717

Genes: Desemzia_incerta.CDS.42_mRNA, Desemzia_incerta.CDS.42, Desemzia_incerta.CDS.1718, Desemzia_incerta.CDS.1718_mRNA, Desemzia_incerta.CDS.693_mRNA, Desemzia_incerta.CDS.693, Desemzia_incerta.CDS.991, Desemzia_incerta.CDS.991_mRNA, Desemzia_incerta.CDS.989_mRNA, Desemzia_incerta.CDS.989, Desemzia_incerta.CDS.2277_mRNA, Desemzia_incerta.CDS.2277, Desemzia_incerta.CDS.1062_mRNA, Desemzia_incerta.CDS.1062, Desemzia_incerta.CDS.2187, Desemzia_incerta.CDS.2205_mRNA, Desemzia_incerta.CDS.2187_mRNA, Desemzia_incerta.CDS.2205, Desemzia_incerta.CDS.500, Desemzia_incerta.CDS.500_mRNA, Desemzia_incerta.CDS.1717_mRNA, Desemzia_incerta.CDS.1717, Desemzia_incerta.CDS.63, Desemzia_incerta.CDS.63_mRNA